One subsystem of GCA_000024945.1 (dienerlab/2026_strain_course), a genome-scale metabolic model of an organism or community that the file does not name: 3 reactions and 2 genes.

- H2O + GTP => PPi + H+ + 8-amino-2,12,12-trihydroxy-4,4a,5a,6,9,10,11,11a,12,12a-decahydro-[1,3,2]dioxaphosphinino[4',5':5,6]pyrano[3,2-g]pteridine 2-oxide in the cytosol. GTP 8,9-lyase (cyclic pyranopterin monophosphate-forming) (EC 4.1.99.22), encoded by CP001820_1_1286.
- L-Cysteine + a [ThiI sulfur-carrier protein]-L-cysteine => L-Alanine + a ThiI persulfide in the cytosol. RXN-9787 (EC 2.8.1.7), encoded by CP001820_1_1029.
- 2 Reducedferredoxin + a ThiI persulfide + Adenylated-ThiS-Proteins => AMP + 2 Oxidizedferredoxin + a [ThiI sulfur-carrier protein]-L-cysteine + C-terminal Gly-NH-CH(2)-C(O)SH residue in the cytosol. RXN-9788 (EC 2.8.1.7), encoded by CP001820_1_1029.

Genes: CP001820_1_1286, CP001820_1_1029

Subsystem: molybdopterin biosynthesis